One subsystem of AGORA 1.03 Neisseria cinerea ATCC 14685, a genome-scale metabolic model of Neisseria cinerea ATCC 14685: 7 reactions and 6 genes.

reaction | equation | compartment | EC | gene rule | PMID
Ferrochelatase, Cytosol | Fe2+ + Protoporphyrin -> 2 H+ + Protoheme | cytosol | - | g.2181.peg.1676 | -
glutamate-1-semialdehyde aminotransferase | L-Glutamate 1-semialdehyde <-> 5-Amino-4-oxopentanoate | cytosol | 5.4.3.8 | g.2181.peg.912 | -
Porphobilinogen Synthase | 2 5-Amino-4-oxopentanoate -> 2 H2O + H+ + Porphobilinogen | cytosol | 4.2.1.24 | g.2181.peg.901 | -
Hydroxymethylbilane Synthase | H2O + 4 Porphobilinogen -> Hydroxymethylbilane + 4 Ammonium | cytosol | 2.5.1.61, 4.3.1.8 | g.2181.peg.1527 | -
Uroporphyrinogen-Iii Synthase | Hydroxymethylbilane -> H2O + Uroporphyrinogen III | cytosol | 4.2.1.75 | g.2181.peg.703 | -
Uroporphyrinogen Decarboxylase (Uroporphyrinogen Iii) | 4 H+ + Uroporphyrinogen III -> 4 CO2 + Coproporphyrinogen III | cytosol | 4.1.1.37 | g.2181.peg.439 | -
uroporphyrinogen decarboxylase (uroporphyrinogen I) | UroporphyrinogenI + 4 H+ -> 4 CO2 + Coproporphyrinogen I | cytosol | - | g.2181.peg.439 | -

Subsystem: Heme synthesis